AGORA2 Klebsiella pneumoniae 540 1460: Propanoate metabolism
Organism: Klebsiella pneumoniae 540 1460
15 reactions and 44 genes.
Reactions are grouped by the subsystem they have in other AGORA2 strains.

- (S)-propane-1,2-diol => H2O + Propanal in the cytoplasm. S Propane 1 2 diol dehydratase (EC 4.2.1.28), encoded by WP_002915744.1 or WP_002917676.1 or J053_RS14355 or J053_RS02045 or J053_RS14365 or J053_RS02035 or WP_002915750.1 or WP_002915746.1 or J053_RS02040 or J053_RS14360. MetaNetX MNXR7633.
- 3-Hydroxypropanal + H+ + NADH => Propane-1,3-diol + NAD+ in the cytoplasm. 1,3-propanediol dehydrogenase (EC 1.1.1.202), no gene assigned.
- 2-Hydroxybutyrate + NAD+ <=> 2-Oxobutanoate + H+ + NADH in the cytoplasm. 2-Hydroxybutyrate:NAD+ Oxidoreductase (EC 1.1.1.27), encoded by J053_RS10725 or J053_RS05180 or J053_RS07045 or WP_002904491.1. Rhea 36374; KEGG R01000; MetaNetX MNXR94796.
- 2-Oxobutanoate + CoA => Formate + Propanoyl-CoA in the cytoplasm. 2-Oxobutanoate formate lyase (EC 2.3.1.54), encoded by J053_RS02245 or J053_RS25700 or J053_RS15230 or J053_RS10155. MetaNetX MNXR3938.
- H2O + Oxaloacetate + Propanoyl-CoA => 2-methylcitrate(3-) + CoA + H+ in the cytoplasm. 2-Methylcitrate Synthase (EC 2.3.3.5), encoded by J053_RS05680. Rhea 23783; KEGG R00931; MetaNetX MNXR101417.
- FAD + Propanoyl-CoA <=> FADH2 + acryloyl-CoA(4-) in the cytoplasm. Propanoyl-CoA:FAD 2,3-oxidoreductase, encoded by WP_004151338.1 or J053_RS02805 or J053_RS02815.
- phosphate + Propanoyl-CoA => CoA + Propanoyl phosphate in the cytoplasm. Phosphate acetyltransferase (EC 2.3.1.8), encoded by WP_002913196.1 or WP_002913722.1 or J053_RS18650. MetaNetX MNXR4501.
- ADP + Propanoyl phosphate <=> ATP + Propionate in the cytoplasm. Propionate kinase (EC 2.7.2.1), encoded by J053_RS18645 or J053_RS25695 or WP_002913195.1 or J053_RS25695 or WP_002915859.1 or J053_RS01960 or WP_002915859.1 or J053_RS25695. MetaNetX MNXR4375.
- ATP + CoA + Propionate => ADP + phosphate + Propanoyl-CoA in the cytoplasm. Acetate Coenzyme A Ligase (ADP-Forming) (EC 6.2.1.13), encoded by (J053_RS06120 or WP_002885145.1) and unknown gene. MetaNetX MNXR95221.
- (S)-methylmalonyl-CoA(5-) + Pyruvate <=> Oxaloacetate + Propanoyl-CoA in the cytoplasm. S 2 Methyl 3 oxopropanoyl CoA pyruvate carboxyltransferase, encoded by J053_RS01010 or WP_002886928.1. MetaNetX MNXR84576.
- Malonyl-CoA + Pyruvate <=> Acetyl-CoA + Oxaloacetate in the cytoplasm. Malonyl CoA pyruvate carboxytransferase, encoded by WP_002886928.1 or J053_RS01010. MetaNetX MNXR14578.
- 3-hydroxypropionate + NAD+ <=> H+ + 3-oxopropanoate + NADH in the cytoplasm. 3-Hydroxypropionate Dehydrogenase (EC 1.1.1.59), encoded by J053_RS24995. MetaNetX MNXR161.
- CoA + 3-oxopropanoate + NADP+ <=> H+ + Malonyl-CoA + NADPH in the cytoplasm. 3-Oxopropanoate:NADP+ oxidoreductase (decarboxylating, CoA-acetylating), encoded by WP_002913227.1 or WP_002920570.1 or WP_002905425.1 or J053_RS22380 or J053_RS03750. MetaNetX MNXR8994.
- Acetoacetate + ATP + CoA => Acetoacetyl-CoA + AMP + Diphosphate in the cytoplasm. Acetoacetyl Coenzyme A:Acetate Coa-Transferase (EC 6.2.1.16), encoded by (WP_002910904.1 or WP_004150815.1 or J053_RS25535) and unknown gene. Rhea 16120; KEGG R01357; MetaNetX MNXR95136.
- (R)-methylmalonyl-CoA(5-) <=> (S)-methylmalonyl-CoA(5-) in the cytoplasm. methylmalonyl-CoA epimerase (EC 5.1.99.1), encoded by J053_RS22300. MetaNetX MNXR83385.